One subsystem of Model Exported from COBRA Toolbox (emilpaulitz/PCM), a genome-scale metabolic model of an organism or community that the file does not name: 71 reactions and 12 genes.

reaction | equation | compartment | EC | gene rule | PMID
carotenoid beta-end group lyase (decyclizing) | Lycopene + 0.447846 prot_standard → gamma-carotene | chloroplast | 5.5.1.19 | - | -
carotenoid beta-end group lyase (decyclizing) | gamma-carotene + 0.447846 prot_standard → beta-Carotene | chloroplast | 5.5.1.19 | - | -
beta-carotene,reduced ferredoxin [iron-sulfur] cluster:oxygen 3-oxidoreductase | O2, oxygen + 2 H+, proton + 2 Reduced ferredoxin + beta-Carotene + 22.3701 prot_G01160 → H2O, water + 2 Oxidized ferredoxin + beta-Cryptoxanthin | chloroplast | 1.14.15.24 | ATYo_0_4G32980 | -
(reversible) | 2 H2O, water + 2 delta-Carotene + 0.447846 prot_standard → O2, oxygen + 2 alpha-Zeacarotene | chloroplast | - | - | -
zeaxanthin,NADH:oxygen oxidoreductase | O2, oxygen + 2 H+, proton + 2 Reduced ferredoxin + Zeaxanthin + 1.75445 prot_G01409 → H2O, water + 2 Oxidized ferredoxin + Antheraxanthin | chloroplast | 1.14.15.21 | ATYo_0_5G65650 | -
alpha-carotene,reduced ferredoxin [iron-sulfur] cluster:oxygen 3-oxidoreductase (reversible) | H2O, water + 2 Oxidized ferredoxin + Zeinoxanthin + 9.83238 prot_G01160 → O2, oxygen + 2 H+, proton + 2 Reduced ferredoxin + alpha-Carotene | chloroplast | 1.14.15.24 | ATYo_0_4G32980 | -
zeaxanthin,NADH:oxygen oxidoreductase | O2, oxygen + 2 H+, proton + 2 Reduced ferredoxin + Antheraxanthin + 1.47352 prot_G01409 → H2O, water + 2 Oxidized ferredoxin + Violaxanthin | chloroplast | 1.14.15.21 | ATYo_0_5G65650 | -
alpha-carotene,reduced ferredoxin [iron-sulfur] cluster:oxygen 3-oxidoreductase (reversible) | H2O, water + 2 Oxidized ferredoxin + Zeinoxanthin + 0.53664 prot_G01348 → O2, oxygen + 2 H+, proton + 2 Reduced ferredoxin + alpha-Carotene | chloroplast | 1.14.15.24 | ATYo_0_5G51420 | -
rxn04770 | O2, oxygen + 2 alpha-Zeacarotene + 0.447846 prot_standard → 2 H2O, water + 2 delta-Carotene | chloroplast | - | - | -
zeinoxanthin,[reduced NADPH---hemoprotein reductase]:oxygen oxidoreductase (3-hydroxylating) (reversible) | H2O, water + [Oxidized NADPH---hemoprotein reductase] + Lutein + 7.20421 prot_G00934 → O2, oxygen + H+, proton + [Reduced NADPH---hemoprotein reductase] + Zeinoxanthin | chloroplast | 1.14.14.158 | ATYo_0_3G48250 | -
alpha-carotene,reduced ferredoxin [iron-sulfur] cluster:oxygen 3-oxidoreductase | O2, oxygen + 2 H+, proton + 2 Reduced ferredoxin + alpha-Carotene + 15.0668 prot_G01160 → H2O, water + 2 Oxidized ferredoxin + Zeinoxanthin | chloroplast | 1.14.15.24 | ATYo_0_4G32980 | -
echinenone,reduced ferredoxin [iron-sulfur] cluster:oxygen 3-oxidoreductase (reversible) | H2O, water + 2 Oxidized ferredoxin + 3'-Hydroxyechinenone + 12.0858 prot_G01160 → O2, oxygen + 2 H+, proton + 2 Reduced ferredoxin + Echinenone | chloroplast | 1.14.15.24 | ATYo_0_4G32980 | -
alpha-carotene,reduced ferredoxin [iron-sulfur] cluster:oxygen 3-oxidoreductase | O2, oxygen + 2 H+, proton + 2 Reduced ferredoxin + alpha-Carotene + 0.559052 prot_G01348 → H2O, water + 2 Oxidized ferredoxin + Zeinoxanthin | chloroplast | 1.14.15.24 | ATYo_0_5G51420 | -
echinenone,reduced ferredoxin [iron-sulfur] cluster:oxygen 3-oxidoreductase (reversible) | H2O, water + 2 Oxidized ferredoxin + 3'-Hydroxyechinenone + 0.575142 prot_G01348 → O2, oxygen + 2 H+, proton + 2 Reduced ferredoxin + Echinenone | chloroplast | 1.14.15.24 | ATYo_0_5G51420 | -
zeinoxanthin,[reduced NADPH---hemoprotein reductase]:oxygen oxidoreductase (3-hydroxylating) | O2, oxygen + H+, proton + [Reduced NADPH---hemoprotein reductase] + Zeinoxanthin + 13.8676 prot_G00934 → H2O, water + [Oxidized NADPH---hemoprotein reductase] + Lutein | chloroplast | 1.14.14.158 | ATYo_0_3G48250 | -
echinenone,reduced ferredoxin [iron-sulfur] cluster:oxygen 3-oxidoreductase (reversible) | H2O, water + 2 Oxidized ferredoxin + 3-Hydroxyechinenone + 17.1549 prot_G01160 → O2, oxygen + 2 H+, proton + 2 Reduced ferredoxin + Echinenone | chloroplast | 1.14.15.24 | ATYo_0_4G32980 | -
beta-carotene,reduced ferredoxin [iron-sulfur] cluster:oxygen 3-oxidoreductase | O2, oxygen + 2 H+, proton + 2 Reduced ferredoxin + beta-Carotene + 0.981764 prot_G01348 → H2O, water + 2 Oxidized ferredoxin + beta-Cryptoxanthin | chloroplast | 1.14.15.24 | ATYo_0_5G51420 | -
echinenone,reduced ferredoxin [iron-sulfur] cluster:oxygen 3-oxidoreductase (reversible) | H2O, water + 2 Oxidized ferredoxin + 3-Hydroxyechinenone + 0.612239 prot_G01348 → O2, oxygen + 2 H+, proton + 2 Reduced ferredoxin + Echinenone | chloroplast | 1.14.15.24 | ATYo_0_5G51420 | -
beta-cryptoxanthin,reduced ferredoxin [iron-sulfur] cluster:oxygen 3-oxidoreductase | O2, oxygen + 2 H+, proton + 2 Reduced ferredoxin + beta-Cryptoxanthin + 16.833 prot_G01160 → H2O, water + 2 Oxidized ferredoxin + Zeaxanthin | chloroplast | 1.14.15.24 | ATYo_0_4G32980 | -
3'-hydroxyechinenone,reduced ferredoxin [iron-sulfur] cluster:oxygen 3-oxidoreductase (reversible) | H2O, water + 2 Oxidized ferredoxin + Adonixanthin + 11.5474 prot_G01160 → O2, oxygen + 2 H+, proton + 2 Reduced ferredoxin + 3'-Hydroxyechinenone | chloroplast | 1.14.15.24 | ATYo_0_4G32980 | -
beta-cryptoxanthin,reduced ferredoxin [iron-sulfur] cluster:oxygen 3-oxidoreductase | O2, oxygen + 2 H+, proton + 2 Reduced ferredoxin + beta-Cryptoxanthin + 0.634635 prot_G01348 → H2O, water + 2 Oxidized ferredoxin + Zeaxanthin | chloroplast | 1.14.15.24 | ATYo_0_5G51420 | -
3'-hydroxyechinenone,reduced ferredoxin [iron-sulfur] cluster:oxygen 3-oxidoreductase (reversible) | H2O, water + 2 Oxidized ferredoxin + Adonixanthin + 0.587148 prot_G01348 → O2, oxygen + 2 H+, proton + 2 Reduced ferredoxin + 3'-Hydroxyechinenone | chloroplast | 1.14.15.24 | ATYo_0_5G51420 | -
echinenone,reduced ferredoxin [iron-sulfur] cluster:oxygen 3-oxidoreductase | O2, oxygen + 2 H+, proton + 2 Reduced ferredoxin + Echinenone + 17.7302 prot_G01160 → H2O, water + 2 Oxidized ferredoxin + 3'-Hydroxyechinenone | chloroplast | 1.14.15.24 | ATYo_0_4G32980 | -
3-hydroxyechinenone,reduced ferredoxin [iron-sulfur] cluster:oxygen 3-oxidoreductase (reversible) | H2O, water + 2 Oxidized ferredoxin + Adonixanthin + 11.5474 prot_G01160 → O2, oxygen + 2 H+, proton + 2 Reduced ferredoxin + 3-Hydroxyechinenone | chloroplast | 1.14.15.24 | ATYo_0_4G32980 | -
echinenone,reduced ferredoxin [iron-sulfur] cluster:oxygen 3-oxidoreductase | O2, oxygen + 2 H+, proton + 2 Reduced ferredoxin + Echinenone + 0.599858 prot_G01348 → H2O, water + 2 Oxidized ferredoxin + 3'-Hydroxyechinenone | chloroplast | 1.14.15.24 | ATYo_0_5G51420 | -
3-hydroxyechinenone,reduced ferredoxin [iron-sulfur] cluster:oxygen 3-oxidoreductase (reversible) | H2O, water + 2 Oxidized ferredoxin + Adonixanthin + 0.587148 prot_G01348 → O2, oxygen + 2 H+, proton + 2 Reduced ferredoxin + 3-Hydroxyechinenone | chloroplast | 1.14.15.24 | ATYo_0_5G51420 | -
echinenone,reduced ferredoxin [iron-sulfur] cluster:oxygen 3-oxidoreductase | O2, oxygen + 2 H+, proton + 2 Reduced ferredoxin + Echinenone + 17.7302 prot_G01160 → H2O, water + 2 Oxidized ferredoxin + 3-Hydroxyechinenone | chloroplast | 1.14.15.24 | ATYo_0_4G32980 | -
alpha-carotene,[reduced NADPH---hemoprotein reductase]:oxygen oxidoreductase (3-hydroxylating) (reversible) | H2O, water + [Oxidized NADPH---hemoprotein reductase] + alpha-Cryptoxanthin + 6.05711 prot_G00934 → O2, oxygen + H+, proton + [Reduced NADPH---hemoprotein reductase] + alpha-Carotene | chloroplast | 1.14.14.158 | ATYo_0_3G48250 | -
echinenone,reduced ferredoxin [iron-sulfur] cluster:oxygen 3-oxidoreductase | O2, oxygen + 2 H+, proton + 2 Reduced ferredoxin + Echinenone + 0.599858 prot_G01348 → H2O, water + 2 Oxidized ferredoxin + 3-Hydroxyechinenone | chloroplast | 1.14.15.24 | ATYo_0_5G51420 | -
alpha-cryptoxanthin,reduced ferredoxin [iron-sulfur] cluster:oxygen 3-oxidoreductase (reversible) | H2O, water + 2 Oxidized ferredoxin + Lutein + 8.6387 prot_G01160 → O2, oxygen + 2 H+, proton + 2 Reduced ferredoxin + alpha-Cryptoxanthin | chloroplast | 1.14.15.24 | ATYo_0_4G32980 | -
3'-hydroxyechinenone,reduced ferredoxin [iron-sulfur] cluster:oxygen 3-oxidoreductase | O2, oxygen + 2 H+, proton + 2 Reduced ferredoxin + 3'-Hydroxyechinenone + 12.0858 prot_G01160 → H2O, water + 2 Oxidized ferredoxin + Adonixanthin | chloroplast | 1.14.15.24 | ATYo_0_4G32980 | -
alpha-cryptoxanthin,reduced ferredoxin [iron-sulfur] cluster:oxygen 3-oxidoreductase (reversible) | H2O, water + 2 Oxidized ferredoxin + Lutein + 0.509535 prot_G01348 → O2, oxygen + 2 H+, proton + 2 Reduced ferredoxin + alpha-Cryptoxanthin | chloroplast | 1.14.15.24 | ATYo_0_5G51420 | -
3'-hydroxyechinenone,reduced ferredoxin [iron-sulfur] cluster:oxygen 3-oxidoreductase | O2, oxygen + 2 H+, proton + 2 Reduced ferredoxin + 3'-Hydroxyechinenone + 0.575142 prot_G01348 → H2O, water + 2 Oxidized ferredoxin + Adonixanthin | chloroplast | 1.14.15.24 | ATYo_0_5G51420 | -
3-hydroxyechinenone,reduced ferredoxin [iron-sulfur] cluster:oxygen 3-oxidoreductase | O2, oxygen + 2 H+, proton + 2 Reduced ferredoxin + 3-Hydroxyechinenone + 17.1549 prot_G01160 → H2O, water + 2 Oxidized ferredoxin + Adonixanthin | chloroplast | 1.14.15.24 | ATYo_0_4G32980 | -
3-hydroxyechinenone,reduced ferredoxin [iron-sulfur] cluster:oxygen 3-oxidoreductase | O2, oxygen + 2 H+, proton + 2 Reduced ferredoxin + 3-Hydroxyechinenone + 0.612239 prot_G01348 → H2O, water + 2 Oxidized ferredoxin + Adonixanthin | chloroplast | 1.14.15.24 | ATYo_0_5G51420 | -
alpha-carotene,[reduced NADPH---hemoprotein reductase]:oxygen oxidoreductase (3-hydroxylating) | O2, oxygen + H+, proton + [Reduced NADPH---hemoprotein reductase] + alpha-Carotene + 36.2152 prot_G00934 → H2O, water + [Oxidized NADPH---hemoprotein reductase] + alpha-Cryptoxanthin | chloroplast | 1.14.14.158 | ATYo_0_3G48250 | -
cytochrome P-450 reductase | NADPH + [Oxidized NADPH---hemoprotein reductase] + 0.447846 prot_standard → NADP+ + [Reduced NADPH---hemoprotein reductase] | chloroplast | 1.6.2.4 | - | -
cytochrome P-450 reductase (reversible) | NADP+ + [Reduced NADPH---hemoprotein reductase] + 0.447846 prot_standard → NADPH + [Oxidized NADPH---hemoprotein reductase] | chloroplast | 1.6.2.4 | - | -
alpha-cryptoxanthin,reduced ferredoxin [iron-sulfur] cluster:oxygen 3-oxidoreductase | O2, oxygen + 2 H+, proton + 2 Reduced ferredoxin + alpha-Cryptoxanthin + 0.120968 prot_G01160 → H2O, water + 2 Oxidized ferredoxin + Lutein | chloroplast | 1.14.15.24 | ATYo_0_4G32980 | -
alpha-cryptoxanthin,reduced ferredoxin [iron-sulfur] cluster:oxygen 3-oxidoreductase | O2, oxygen + 2 H+, proton + 2 Reduced ferredoxin + alpha-Cryptoxanthin + 0.119238 prot_G01348 → H2O, water + 2 Oxidized ferredoxin + Lutein | chloroplast | 1.14.15.24 | ATYo_0_5G51420 | -
beta-carotene,reduced ferredoxin [iron-sulfur] cluster:oxygen 3-oxidoreductase | 2 O2, oxygen + 4 H+, proton + 4 Reduced ferredoxin + beta-Carotene + 22.3701 prot_G01160 → 2 H2O, water + 4 Oxidized ferredoxin + Zeaxanthin | chloroplast | 1.14.15.24 | ATYo_0_4G32980 | -
zeaxanthin,NADH:oxygen oxidoreductase | 2 O2, oxygen + 4 H+, proton + 4 Reduced ferredoxin + Zeaxanthin + 1.75445 prot_G01409 → 2 H2O, water + 4 Oxidized ferredoxin + Violaxanthin | chloroplast | 1.14.15.21 | ATYo_0_5G65650 | -
violaxanthin:ascorbate oxidoreductase | Ascorbate + Violaxanthin + 0.0132402 prot_G00133 → H2O, water + Dehydroascorbate + Antheraxanthin | chloroplast | 1.23.5.1 | ATYo_0_1G17520 | -
antheraxanthin:ascorbate oxidoreductase | Ascorbate + Antheraxanthin + 0.0132402 prot_G00133 → H2O, water + Dehydroascorbate + Zeaxanthin | chloroplast | 1.23.5.1 | ATYo_0_1G17520 | -
beta-carotene,reduced ferredoxin [iron-sulfur] cluster:oxygen 3-oxidoreductase | 2 O2, oxygen + 4 H+, proton + 4 Reduced ferredoxin + beta-Carotene + 0.981764 prot_G01348 → 2 H2O, water + 4 Oxidized ferredoxin + Zeaxanthin | chloroplast | 1.14.15.24 | ATYo_0_5G51420 | -
carotenoid beta-end group lyase (decyclizing); 5.5.1.19 | delta-Carotene + 0.447846 prot_standard → alpha-Carotene | chloroplast | 5.5.1.19 | - | -
carotenoid psi-end group lyase (decyclizing); 5.5.1.18 | delta-Carotene + 1.45721 prot_Q38932 → epsilon-Carotene | chloroplast | 5.5.1.18 | At5g57030 | -
carotenoid psi-end group lyase (decyclizing); 5.5.1.18 (reversible) | epsilon-Carotene + 2.03112 prot_Q38932 → delta-Carotene | chloroplast | 5.5.1.18 | At5g57030 | -
carotenoid psi-end group lyase (decyclizing); 5.5.1.18 (reversible) | alpha-Zeacarotene + 1.67564 prot_Q38932 → all-trans-Neurosporene | chloroplast | 5.5.1.18 | At5g57030 | -
carotenoid beta-end group lyase (decyclizing); 5.5.1.19 | all-trans-Neurosporene + 61.163 prot_Q38933 → beta-Zeacarotene | chloroplast | 5.5.1.19 | At3g10230 | -
carotenoid beta-end group lyase (decyclizing); 5.5.1.19 (reversible) | beta-Zeacarotene + 61.163 prot_Q38933 → all-trans-Neurosporene | chloroplast | 5.5.1.19 | At3g10230 | -
carotenoid psi-end group lyase (decyclizing); 5.5.1.18 | all-trans-Neurosporene + 1.15084 prot_Q38932 → alpha-Zeacarotene | chloroplast | 5.5.1.18 | At5g57030 | -
carotenoid beta-end group lyase (decyclizing); 5.5.1.19 | beta-Zeacarotene + 61.163 prot_Q38933 → 7,8-Dihydro-beta-carotene | chloroplast | 5.5.1.19 | At3g10230 | -
carotenoid beta-end group lyase (decyclizing); 5.5.1.19 (reversible) | 7,8-Dihydro-beta-carotene + 61.163 prot_Q38933 → beta-Zeacarotene | chloroplast | 5.5.1.19 | At3g10230 | -
carotenoid psi-end group lyase (decyclizing); 5.5.1.18 | Lycopene + 0.789854 prot_G01216 → delta-Carotene | chloroplast | 5.5.1.18 | ATYo_0_5G55720 | -
geranylgeranyl-diphosphate:geranylgeranyl-diphosphate geranylgeranyltransferase (prephytoene-diphosphate-forming); 2.5.2.32 | 2 Geranylgeranyl_diphosphate + 208.583 prot_G01261 → Diphosphate, Pyrophosphate + Prephytoene diphosphate | chloroplast | 2.5.1.32, 2.5.1.148 | ATYo_0_5G24850 | -
geranylgeranyl-diphosphate:geranylgeranyl-diphosphate geranylgeranyltransferase (prephytoene-diphosphate-forming); 2.5.2.32 (reversible) | Diphosphate, Pyrophosphate + Prephytoene diphosphate + 208.583 prot_G01261 → 2 Geranylgeranyl_diphosphate | chloroplast | 2.5.1.32, 2.5.1.148 | ATYo_0_5G24850 | -
prephytoene diphosphate:geranylgeranyl-diphosphate geranylgeranyltransferase; 2.5.2.32 (reversible) | Diphosphate, Pyrophosphate + 15-cis-Phytoene + 248.688 prot_P37271 → Prephytoene diphosphate | chloroplast | 2.5.1.32 | At5g17230 | -
prephytoene diphosphate:geranylgeranyl-diphosphate geranylgeranyltransferase; 2.5.2.32 | Prephytoene diphosphate + 248.688 prot_P37271 → Diphosphate, Pyrophosphate + 15-cis-Phytoene | chloroplast | 2.5.1.32 | At5g17230 | -
15-cis-phytoene:plastoquinone oxidoreductase | 15-cis-Phytoene + 2 Plastoquinone-9 + 0.330582 prot_G01177 → 2 Plastoquinol-9 + 9,15,9'-tricis-zeta-Carotene | chloroplast | 1.3.5.5 | ATYo_0_4G21340 | -
9,15,9'-tricis-zeta-carotene cis-trans-isomerase | 9,15,9'-tricis-zeta-Carotene + 1.42176 prot_Q9SAC0 → 9,9'-dicis-zeta-Carotene | chloroplast | 5.2.1.12 | At1g10830 | -
9,15,9'-tricis-zeta-carotene cis-trans-isomerase (reversible) | 9,9'-dicis-zeta-Carotene + 1.42176 prot_Q9SAC0 → 9,15,9'-tricis-zeta-Carotene | chloroplast | 5.2.1.12 | At1g10830 | -
9,9'-dicis-zeta-carotene:quinone oxidoreductase | Quinone + 9,9'-dicis-zeta-Carotene + 0.447846 prot_standard → Hydroquinone + 7,9,9'-tricis-Neurosporene | chloroplast | 1.3.5.6 | - | -
9,9'-dicis-zeta-carotene:quinone oxidoreductase (reversible) | Hydroquinone + 7,9,9'-tricis-Neurosporene + 0.447846 prot_standard → Quinone + 9,9'-dicis-zeta-Carotene | chloroplast | 1.3.5.6 | - | -
7,9,9'-tricis-neurosporene:quinone oxidoreductase | Quinone + 7,9,9'-tricis-Neurosporene + 0.447846 prot_standard → Hydroquinone + 7,9,7',9'-tetracis-Lycopene | chloroplast | 1.3.5.6 | - | -
7,9,9'-tricis-neurosporene:quinone oxidoreductase (reversible) | Hydroquinone + 7,9,7',9'-tetracis-Lycopene + 0.447846 prot_standard → Quinone + 7,9,9'-tricis-Neurosporene | chloroplast | 1.3.5.6 | - | -
15-cis-phytoene:plastoquinone oxidoreductase | 15-cis-Phytoene + Plastoquinone-9 + 0.330582 prot_G01177 → Plastoquinol-9 + 15,9'-dicis-Phytofluene | chloroplast | 1.3.5.5 | ATYo_0_4G21340 | -
15,9'-dicis-phytofluene:plastoquinone oxidoreductase | Plastoquinone-9 + 15,9'-dicis-Phytofluene + 0.264917 prot_G01177 → Plastoquinol-9 + 9,15,9'-tricis-zeta-Carotene | chloroplast | 1.3.5.5 | ATYo_0_4G21340 | -
prephytoene diphosphate:geranylgeranyl-diphosphate geranylgeranyltransferase; 2.5.2.32 | Prephytoene diphosphate + 208.583 prot_G01261 → Diphosphate, Pyrophosphate + all-trans-Phytoene | chloroplast | 2.5.1.32 | ATYo_0_5G24850 | -
15-cis-phytoene:plastoquinone oxidoreductase | all-trans-Phytoene + NAD+ + 0.330582 prot_G01177 → NADH + H+, proton + all-trans-Phytofluene | chloroplast | 1.3.5.5 | ATYo_0_4G21340 | -
15-cis-phytoene:acceptor oxidoreductase | all-trans-Phytofluene + NAD+ + 0.264917 prot_G01177 → NADH + H+, proton + all-trans-zeta-Carotene | chloroplast | 1.3.5.5, 1.3.99.30 | ATYo_0_4G21340 | -

Subsystem: Carotenoid metabolism